One subsystem of Path2Models BMID000000142708, a genome-scale metabolic model of Oligotropha carboxidovorans (strain ATCC 49405 / DSM 1227 / OM5): 26 reactions and 39 genes.
The model assigns no subsystems; reactions are grouped by the KEGG pathway of their KEGG reaction, so a group may be only a fragment of its pathway. Arrows are two-way because the pipeline did not curate directions.

reaction | equation | compartment | EC | gene rule | PMID
oxalosuccinate carboxy-lyase (2-oxoglutarate-forming) | H(+) + oxalatosuccinate(3-) ⇌ CO(2) + 2-oxoglutarate | intracellular | 1.1.1.41, 1.1.1.42, 4.1.1.- | OCA5_c25440 or MetaCyc_GJPZ_2544_MONOMER | -
R00621 | 2 H(+) + 2-oxoglutarate + Thiamine diphosphate ⇌ CO(2) + 3-Carboxy-1-hydroxypropyl-ThPP | intracellular | 1.2.4.2 | OCA5_c33620 or OCA5_c17520 or OCA5_c33590 or OCA5_c33610 | -
R03316 | [Dihydrolipoyllysine-residue succinyltransferase] S-succinyldihydrolipoyllysine + Thiamine diphosphate ⇌ 3-Carboxy-1-hydroxypropyl-ThPP + Enzyme N6-(lipoyl)lysine | intracellular | 1.2.4.2 | OCA5_c33620 or OCA5_c17520 or OCA5_c33590 or OCA5_c33610 | -
R03270 | H(+) + [Dihydrolipoyllysine-residue acetyltransferase] S-acetyldihydrolipoyllysine + Thiamine diphosphate ⇌ 2-Hydroxyethyl-ThPP + Enzyme N6-(lipoyl)lysine | intracellular | 1.2.4.1 | OCA5_c10070 or OCA5_c17470 or OCA5_c17480 or OCA5_c17490 or OCA5_c17520 or OCA5_c33590 | -
pyruvate:thiamin diphosphate acetaldehydetransferase (decarboxylating) | H(+) + H(+) + pyruvate + Thiamine diphosphate ⇌ CO(2) + 2-Hydroxyethyl-ThPP | intracellular | 1.2.4.1, 2.2.1.6, 4.1.1.1 | OCA5_c10070 or OCA5_c17470 or OCA5_c17480 or OCA5_c26830 or OCA5_c26840 or OCA5_c17490 or OCA5_c17520 or OCA5_c33590 or MetaCyc_GJPZ_1747_MONOMER or MetaCyc_GJPZ_1748_MONOMER | -
ATP:oxaloacetate carboxy-lyase (transphosphorylating;phosphoenolpyruvate-forming) | CO(2) + ADP + phosphoenolpyruvate ⇌ ATP + oxaloacetate | intracellular | 4.1.1.49 | OCA5_c05700 or OCA5_c26610 or MetaCyc_GJPZ_570_MONOMER | -
acetyl-CoA:oxaloacetate C-acetyltransferase (thioester-hydrolysing) | H2O + acetyl-CoA(4-) + oxaloacetate ⇌ H(+) + CoA + citrate | intracellular | 2.3.3.1, 2.3.3.3, 4.1.3.7 | OCA5_c20530 or OCA5_c02430 or MetaCyc_GJPZ_2053_MONOMER | -
citrate hydro-lyase (cis-aconitate-forming) | H2O + cis-aconitate(3-) ⇌ citrate | intracellular | 4.2.1.3, 4.2.1.4 | OCA5_c33730 or MetaCyc_GJPZ_3371_MONOMER | -
acetyl-CoA:oxaloacetate C-acetyltransferase [(pro-S)-carboxymethyl-forming, ADP-phosphorylating] | CoA + citrate + ATP ⇌ acetyl-CoA(4-) + oxaloacetate + ADP + phosphate | intracellular | 2.3.3.8, 4.1.3.6 | OCA5_c20530 or OCA5_c02430 | -
acetyl-CoA:enzyme N6-(dihydrolipoyl)lysine S-acetyltransferase | dihydrolipoylprotein + acetyl-CoA(4-) ⇌ CoA + [Dihydrolipoyllysine-residue acetyltransferase] S-acetyldihydrolipoyllysine | intracellular | 2.3.1.12 | OCA5_c17490 or OCA5_c10070 or OCA5_c17470 or OCA5_c17480 or OCA5_c17520 or OCA5_c33590 | -
pyruvate:ferredoxin 2-oxidoreductase (CoA-acetylating) | H(+) + CO(2) + reduced ferredoxin + acetyl-CoA(4-) ⇌ CoA + oxidized ferredoxin + pyruvate | intracellular | 1.2.7.-, 1.2.7.1 | OCA5_c10070 or OCA5_c17470 or OCA5_c17480 or OCA5_c17490 or OCA5_c17520 or OCA5_c33590 | -
2-oxoglutarate:ferredoxin oxidoreductase (decarboxylating) | 2 H(+) + CO(2) + 2 reduced ferredoxin + succinyl-CoA(5-) ⇌ CoA + 2 oxidized ferredoxin + 2-oxoglutarate | intracellular | 1.2.7.3 | OCA5_c17520 or OCA5_c33590 or OCA5_c33610 or OCA5_c33620 | -
Isocitrate:NAD+ oxidoreductase (decarboxylating) | NAD(+) + isocitrate(3-) ⇌ NADH(2-) + CO(2) + 2-oxoglutarate | intracellular | 1.1.1.286, 1.1.1.41 | OCA5_c25440 | -
GTP:oxaloacetate carboxy-lyase (adding GTP;phosphoenolpyruvate-forming) | H(+) + oxaloacetate + GTP ⇌ CO(2) + GDP(2-) + phosphoenolpyruvate | intracellular | 4.1.1.32 | OCA5_c05700 or OCA5_c26610 | -
ITP:oxaloacetate carboxy-lyase (adding ITP; phosphoenolpyruvate-forming) | H(+) + CO(2) + phosphoenolpyruvate + IDP ⇌ ITP(3-) + oxaloacetate | intracellular | 4.1.1.32, 4.1.1.49 | OCA5_c05700 or OCA5_c26610 | -
Succinate:CoA ligase (IDP-forming) | H(+) + phosphate + IDP + succinyl-CoA(5-) ⇌ CoA + succinate(2-) + ITP(3-) | intracellular | 6.2.1.4 | OCA5_c13350 or OCA5_c13360 or OCA5_c14950 or OCA5_c14960 or OCA5_c15060 or OCA5_c15070 | -
Succinate:CoA ligase (ADP-forming) | ADP + phosphate + succinyl-CoA(5-) ⇌ CoA + succinate(2-) + ATP | intracellular | 6.2.1.4, 6.2.1.5 | OCA5_c13350 or OCA5_c13360 or OCA5_c14950 or OCA5_c14960 or OCA5_c15060 or OCA5_c15070 | -
Succinate:CoA ligase (GDP-forming) | H(+) + CoA + succinate(2-) + GTP ⇌ GDP(2-) + phosphate + succinyl-CoA(5-) | intracellular | 6.2.1.4 | OCA5_c13350 or OCA5_c13360 or OCA5_c14950 or OCA5_c14960 or OCA5_c15060 or OCA5_c15070 | -
succinyl-CoA:enzyme N6-(dihydrolipoyl)lysine S-succinyltransferase | dihydrolipoylprotein + succinyl-CoA(5-) ⇌ CoA + [Dihydrolipoyllysine-residue succinyltransferase] S-succinyldihydrolipoyllysine | intracellular | 2.3.1.61 | OCA5_c33610 or OCA5_c17520 or OCA5_c33590 or OCA5_c33620 | -
Succinate:ubiquinone oxidoreductase | succinate(2-) + Ubiquinone ⇌ Ubiquinol + fumarate(2-) | intracellular | 1.3.5.1 | OCA5_c02300 or OCA5_c02310 or OCA5_c02320 or OCA5_c02330 | -
(S)-malate hydro-lyase (fumarate-forming) | H2O + fumarate(2-) ⇌ (S)-malate | intracellular | 4.2.1.2 | OCA5_c25700 or OCA5_c26980 or MetaCyc_GJPZ_2570_MONOMER or MetaCyc_GJPZ_2698_MONOMER | -
(S)-malate:NAD+ oxidoreductase | H(+) + NADH(2-) + oxaloacetate ⇌ NAD(+) + (S)-malate | intracellular | 1.1.1.299, 1.1.1.37, 1.1.1.38 | OCA5_c33630 or MetaCyc_GJPZ_3361_MONOMER | -
enzyme N6-(dihydrolipoyl)lysine:NAD+ oxidoreductase | H(+) + NADH(2-) + Enzyme N6-(lipoyl)lysine ⇌ dihydrolipoylprotein + NAD(+) | intracellular | 1.8.1.4 | OCA5_c17520 or OCA5_c33590 or OCA5_c33610 or OCA5_c33620 or OCA5_c10070 or OCA5_c17470 or OCA5_c17480 or OCA5_c17490 | -
Pyruvate:carbon-dioxide ligase (ADP-forming) | pyruvate + ATP + bicarbonate ⇌ H(+) + oxaloacetate + ADP + phosphate | intracellular | 6.4.1.1 | MetaCyc_GJPZ_2045_MONOMER | -
Isocitrate:NADP+ oxidoreductase | H(+) + oxalatosuccinate(3-) + NADPH ⇌ NADP(+) + isocitrate(3-) | intracellular | 1.1.1.42 | OCA5_c25440 | -
isocitrate hydro-lyase (cis-aconitate-forming) | H2O + cis-aconitate(3-) ⇌ isocitrate(3-) | intracellular | 4.2.1.3 | OCA5_c33730 | -

Genes: OCA5_c10070, OCA5_c17470, OCA5_c17480, OCA5_c26830, OCA5_c26840, OCA5_c17490, OCA5_c17520, OCA5_c33590, MetaCyc_GJPZ_1747_MONOMER, MetaCyc_GJPZ_1748_MONOMER, OCA5_c33610, OCA5_c33620, OCA5_c05700, OCA5_c26610, MetaCyc_GJPZ_570_MONOMER, OCA5_c13350, OCA5_c13360, OCA5_c14950, OCA5_c14960, OCA5_c15060, OCA5_c15070, OCA5_c25440, MetaCyc_GJPZ_2544_MONOMER, OCA5_c25700, OCA5_c26980, MetaCyc_GJPZ_2570_MONOMER, MetaCyc_GJPZ_2698_MONOMER, OCA5_c33730, MetaCyc_GJPZ_3371_MONOMER, OCA5_c20530, OCA5_c02430, MetaCyc_GJPZ_2053_MONOMER, OCA5_c33630, MetaCyc_GJPZ_3361_MONOMER, OCA5_c02300, OCA5_c02310, OCA5_c02320, OCA5_c02330, MetaCyc_GJPZ_2045_MONOMER

Subsystem: Citrate cycle (TCA cycle)